Nostoc-punctiforme (paromita98/RECONSTRUCTION-OF-GENOME-SCALE-METABOLIC-MODEL): C4 photosynthetic carbon assimilation cycle, PEPCK type
Organism: Nostoc punctiforme
15 reactions and 10 genes.

1. carbonate hydro-lyase (carbon-dioxide-forming) (rxn00102_c0), EC 4.2.1.1
   H+ + H2CO3 <-> H2O + CO2  (cytosol)
   Genes: NC_010628_1_4848748_4847252 and NC_010628_1_6156274_6157455 and NC_010628_1_6850751_6850233 and NC_010628_1_6851448_6850861 and NC_010628_1_6939823_6939242

2. (S)-Malate:NADP+ oxidoreductase(oxaloacetate-decarboxylating) (rxn00161_c0), EC 1.1.1.40
   NADP + L-Malate -> CO2 + Pyruvate + NADPH  (cytosol)
   Genes: NC_010628_1_1214588_1215763

3. ATP:pyruvate,phosphate phosphotransferase (rxn00151_c0), EC 2.7.9.1
   Phosphate + Pyruvate + ATP -> PPi + 2 H+ + AMP + Phosphoenolpyruvate  (cytosol)

4. ATP:oxaloacetate carboxy-lyase (transphosphorylating;phosphoenolpyruvate-forming) (rxn00247_c0), EC 4.1.1.49
   ATP + Oxaloacetate <-> CO2 + ADP + Phosphoenolpyruvate  (cytosol)

5. phosphate:oxaloacetate carboxy-lyase (adding phosphate;phosphoenolpyruvate-forming) (rxn00251_c0), EC 4.1.1.31
   H2O + CO2 + Phosphoenolpyruvate -> Phosphate + H+ + Oxaloacetate  (cytosol)
   Genes: NC_010628_1_6741841_6744951

6. oxaloacetate carboxy-lyase (pyruvate-forming) (rxn00162_c0), EC 1.1.1.38
   H+ + Oxaloacetate -> CO2 + Pyruvate  (cytosol)
   Genes: NC_010628_1_1214588_1215763

7. L-Alanine:2-oxoglutarate aminotransferase (rxn00191_c0), EC 2.6.1.2
   2-Oxoglutarate + L-Alanine <-> Pyruvate + L-Glutamate  (cytosol)

8. L-Aspartate:2-oxoglutarate aminotransferase (rxn00260_c0), EC 2.6.1.1
   2-Oxoglutarate + L-Aspartate <-> L-Glutamate + Oxaloacetate  (cytosol)
   Genes: NC_010628_1_241149_239992

9. L-Phenylalanine:2-oxoglutarate aminotransferase (rxn00493_c0), EC 2.6.1.1, 2.6.1.57, 2.6.1.27
   2-Oxoglutarate + L-Phenylalanine <-> L-Glutamate + Phenylpyruvate  (cytosol)
   Genes: NC_010628_1_241149_239992 or NC_010628_1_4978524_4977415

10. L-Tyrosine:2-oxoglutarate aminotransferase (rxn00527_c0), EC 2.6.1.1
   2-Oxoglutarate + L-Tyrosine <-> L-Glutamate + p-hydroxyphenylpyruvate  (cytosol)
   Genes: NC_010628_1_241149_239992 or NC_010628_1_4978524_4977415

11. L-Cysteine:2-oxoglutarate aminotransferase (rxn00647_c0), EC 2.6.1.1
   2-Oxoglutarate + L-Cysteine <-> L-Glutamate + Mercaptopyruvate  (cytosol)
   Genes: NC_010628_1_241149_239992 or NC_010628_1_5222680_5223762

12. L-Cysteate:2-oxoglutarate aminotransferase (rxn01757_c0), EC 2.6.1.1
   2-Oxoglutarate + L-Cysteate <-> L-Glutamate + 3-Sulfopyruvate  (cytosol)
   Genes: NC_010628_1_241149_239992

13. 3-Sulfino-L-alanine:2-oxoglutarate aminotransferase (rxn01906_c0), EC 2.6.1.1
   2-Oxoglutarate + 3-Sulfinoalanine <-> L-Glutamate + 3-Sulfinopyruvate  (cytosol)
   Genes: NC_010628_1_241149_239992

14. L-erythro-4-Hydroxyglutamate:2-oxoglutarate aminotransferase (rxn15507_c0), EC 2.6.1.1
   2-Oxoglutarate + (2S,4R)-2-amino-4-hydroxypentanedioate <-> L-Glutamate + (2R)-2-hydroxy-4-oxopentanedioate  (cytosol)
   Genes: NC_010628_1_241149_239992

15. (S)-Malate:NADP+ oxidoreductase (rxn00249_c0), EC 1.1.1.82
   NADP + L-Malate <-> H+ + NADPH + Oxaloacetate  (cytosol)